A KEGG organism pathway
Organism: Streptococcus suis SS12 (serotype 1/2) (Prokaryotes > Bacteria > Bacilli > Streptococcus)
Derived from the reference map by orthology, which does not show that the pathway is active here.

[Reaction sequence 1]
1) L-Aspartate => 4-Phospho-L-aspartate. ATP + L-Aspartate <=> ADP + 4-Phospho-L-aspartate (R00480, EC 2.7.2.4). Catalysed by aspartate kinase: SSU12_1748.
2) 4-Phospho-L-aspartate => L-Aspartate 4-semialdehyde. L-Aspartate 4-semialdehyde + Orthophosphate + NADP+ <=> 4-Phospho-L-aspartate + NADPH + H+ (R02291, EC 1.2.1.11). Catalysed by aspartate-semialdehyde dehydrogenase: SSU12_0668.
3) L-Aspartate 4-semialdehyde <=> L-Homoserine. L-Homoserine + NAD+ <=> L-Aspartate 4-semialdehyde + NADH + H+ (R01773, EC 1.1.1.3). Catalysed by homoserine dehydrogenase: hom (SSU12_0746). Alternatively: L-Homoserine + NADP+ <=> L-Aspartate 4-semialdehyde + NADPH + H+ (R01775, EC 1.1.1.3). Catalysed by homoserine dehydrogenase: hom.
4) L-Homoserine => O-Phospho-L-homoserine. ATP + L-Homoserine <=> ADP + O-Phospho-L-homoserine (R01771, EC 2.7.1.39). Catalysed by homoserine kinase: SSU12_0747.
5) O-Phospho-L-homoserine => L-Threonine. O-Phospho-L-homoserine + H2O <=> L-Threonine + Orthophosphate (R01466, EC 4.2.3.1). Catalysed by threonine synthase: SSU12_0266.

[Reaction sequence 2]
1) 3-Phospho-D-glycerate <=> 3-Phosphonooxypyruvate. 3-Phospho-D-glycerate + NAD+ <=> 3-Phosphonooxypyruvate + NADH + H+ (R01513, EC 1.1.1.95). Catalysed by D-3-phosphoglycerate dehydrogenase / 2-oxoglutarate reductase: SSU12_0622.
2) 3-Phosphonooxypyruvate <=> O-Phospho-L-serine. O-Phospho-L-serine + 2-Oxoglutarate <=> 3-Phosphonooxypyruvate + L-Glutamate (R04173, EC 2.6.1.52). Catalysed by phosphoserine aminotransferase: SSU12_0620.
3) O-Phospho-L-serine => L-Serine. O-Phospho-L-serine + H2O <=> L-Serine + Orthophosphate (R00582, EC 3.1.3.3). Catalysed by phosphoserine phosphatase: SSU12_1394.

[Further reactions]
- Glycine <=> L-Serine. 5,10-Methylenetetrahydrofolate + Glycine + H2O <=> Tetrahydrofolate + L-Serine (R00945, EC 2.1.2.1). Catalysed by glycine hydroxymethyltransferase: glyA (SSU12_0794).
- L-Serine => Pyruvate. L-Serine <=> Pyruvate + Ammonia (R00220, EC 4.3.1.17, 4.3.1.19). Catalysed by L-serine dehydratase: sdhB (SSU12_2085), SSU12_2086; threonine dehydratase: SSU12_1820.
- Dihydrolipoylprotein => Lipoylprotein. Dihydrolipoylprotein + NAD+ <=> Lipoylprotein + NADH + H+ (R03815, EC 1.8.1.4). Catalysed by dihydrolipoyl dehydrogenase: SSU12_1775.
- L-Threonine <=> Glycine. L-Threonine <=> Glycine + Acetaldehyde (R00751, EC 4.1.2.48). Catalysed by threonine aldolase: SSU12_0720.
- Glycine <=> L-Allothreonine. L-Allothreonine <=> Glycine + Acetaldehyde (R06171, EC 4.1.2.48). Catalysed by threonine aldolase: SSU12_0720.
- L-Allothreonine => L-2-Amino-3-oxobutanoic acid. L-Allothreonine + NADP+ <=> L-2-Amino-3-oxobutanoic acid + NADPH + H+ (R10851, EC 1.1.1.381). Catalysed by 3-hydroxy acid dehydrogenase / malonic semialdehyde reductase: SSU12_0797.
- L-Threonine => 2-Oxobutanoate. L-Threonine <=> 2-Oxobutanoate + Ammonia (R00996, EC 4.3.1.19). Catalysed by threonine dehydratase: SSU12_1820.
- D-Glycerate => 2-Phospho-D-glycerate. D-Glycerate + ATP <=> 2-Phospho-D-glycerate + ADP (R08572, EC 2.7.1.165). Catalysed by glycerate 2-kinase: SSU12_1391.
- 2-Phospho-D-glycerate <=> 3-Phospho-D-glycerate (R01518, EC 5.4.2.11). Catalysed by 2,3-bisphosphoglycerate-dependent phosphoglycerate mutase: gpmA (SSU12_1587).

Name of this pathway: Glycine, serine and threonine metabolism - Streptococcus suis SS12 (serotype 1/2)
KEGG pathway suo00260
Class: Metabolism > Amino acid metabolism

[Modules complete in this genome]
- Serine biosynthesis, glycerate-3P => serine (M00020)
- Threonine biosynthesis, aspartate => homoserine => threonine (M00018)
